One subsystem of LPL_RA9 (Devlin-Moyer/macaw), a genome-scale metabolic model of Lactiplantibacillus plantarum WCFS1: 3 reactions and 2 genes.

1. acetyl-CoA acetyltransferase;acetyl-CoA C-acetyltransferase;acetoacetyl-CoA beta-ketothiolase;acetoacetyl-CoA thiolase, EC 2.3.1.9
   2 acetyl-CoA <-> acetoacetyl-CoA + CoA  (system)
   Genes: lp_0447

2. butanol dehydrogenase
   butan-1-ol + NAD+ <-> butan-1-al + NADH + H+  (system)
   Genes: lp_0329

3. butanal dehydrogenase, EC 1.2.1.57
   butan-1-al + CoA + NAD(P)+ <-> butanoyl-CoA + NADH-P-OR-NOP + H+  (system)
   Genes: lp_0329

Subsystem: pyruvate fermentation to butanol II (engineered)